EMBL GEMs Gardnerella vaginalis 409 05: Alternate Carbon Metabolism
Organism: Gardnerella vaginalis 409 05
37 reactions and 18 genes.
The model file names no subsystems; reactions are grouped by the subsystem or pathway that their identifiers have in BiGG, VMH, KEGG or MetaCyc, so a group may be only a fragment of its pathway.

- H2O + 2-Hydroxyhepta-2-4-dienedioate -> 2,4-Dihydroxyhept-2-enedioate in the cytosol. 2hh24dd hydratase, encoded by WP_012913835.1.
- 2,4-Dihydroxyhept-2-enedioate -> Pyruvate + Succinic semialdehyde in the cytosol. 2,4-dihydroxyhept-2-ene-1,7-dioic acid aldolase (EC 4.1.2.52), no gene assigned.
- N-Acetyl-D-glucosamine 6-phosphate + H2O -> Acetate + D-Glucosamine 6-phosphate in the cytosol. N-acetylglucosamine-6-phosphate deacetylase (EC 3.5.1.25), no gene assigned.
- Allantoate + 2 H+ + 2 H2O -> CO2 + 2 Ammonium + (-)-Ureidoglycolate in the cytosol. Allantoate amidohydrolase (EC 3.5.3.9), encoded by WP_012914179.1.
- Cytidine + H2O -> Cytosine + D-Ribose in the cytosol. Cytidine hydrolase (EC 3.2.2.8), encoded by WP_012913857.1 or WP_012914033.1.
- ATP + D-Ribose -> ADP + H+ + Alpha-D-Ribose 5-phosphate in the cytosol. Ribokinase (EC 2.7.1.15), encoded by WP_004109420.1.
- ATP + Deoxyribose -> 2-Deoxy-D-ribose 5-phosphate + ADP + H+ in the cytosol. Deoxyribokinase (EC 2.7.1.15), encoded by WP_004109420.1.
- 2-Deoxy-D-ribose 5-phosphate -> Acetaldehyde + Glyceraldehyde 3-phosphate in the cytosol. Deoxyribose-phosphate aldolase (EC 4.1.2.4), no gene assigned.
- 2-Deoxy-D-ribose 1-phosphate <-> 2-Deoxy-D-ribose 5-phosphate in the cytosol. Phosphopentomutase 2 (deoxyribose) (EC 5.4.2.7), no gene assigned.
- Butanoyl-CoA + FAD + H2O + NAD+ -> Acetoacetyl-CoA + FADH2 + H+ + NADH in the cytosol. Fatty acid oxidation (Butanoyl-CoA ), no gene assigned.
- Glycerol 3-phosphate + NADP+ <-> Dihydroxyacetone phosphate + H+ + NADPH in the cytosol. Glycerol-3-phosphate dehydrogenase (NADP) (EC 1.1.1.94), no gene assigned.
- (3S)-3-Hydroxyadipyl-CoA + NAD+ <-> H+ + NADH + 3-Oxoadipyl-CoA in the cytosol. 3-hydroxyadipyl-CoA dehydrogenase (NAD+) (EC 1.1.1.35), no gene assigned.
- H2O + L-Lactaldehyde + NAD+ -> 2 H+ + L-Lactate + NADH in the cytosol. Lactaldehyde dehydrogenase (EC 1.2.1.22), no gene assigned.
- H+ + L-Lactaldehyde + NADH <-> (S)-Propane-1,2-diol + NAD+ in the cytosol. Lacaldehyde reductase (S-propane-1,2-diol forming) (EC 1.1.1.77), encoded by WP_012914021.1.
- 2-Oxobutanoate + CoA -> Formate + Propanoyl-CoA in the cytosol. 2-Oxobutanoate formate lyase (EC 2.3.1.54), encoded by WP_004108690.1 or (WP_004108690.1 and WP_012914245.1).
- 2-Oxobutanoate + CoA + Ferredoxin (oxidized form 4:2) <-> CO2 + H+ + Propanoyl-CoA + Ferredoxin (reduced form 4:2) in the cytosol. Pyruvate synthase, no gene assigned.
- (S)-3-Methyl-2-oxopentanoate + CoA + Ferredoxin (oxidized form 4:2) <-> CO2 + H+ + 2-Methylbutanoyl-CoA + Ferredoxin (reduced form 4:2) in the cytosol. 3-methyl-2-oxopentanoate dehydrogenase (ferredoxin), no gene assigned.
- Phosphate + Propanoyl-CoA -> CoA + Propanoyl phosphate in the cytosol. Phosphate acetyltransferase (EC 2.3.1.8), encoded by WP_012914069.1.
- ADP + Propanoyl phosphate <-> ATP + Propionate (n-C3:0) in the cytosol. Propionate kinase (EC 2.7.2.15), no gene assigned.
- ATP + CoA + Propionate (n-C3:0) -> ADP + Phosphate + Propanoyl-CoA in the cytosol. Acetate-CoA ligase (ADP-forming) (EC 6.2.1.13), no gene assigned.
- D-Glucose 1-phosphate <-> D-Glucose 6-phosphate in the cytosol. Phosphoglucomutase (EC 5.4.2.5), encoded by WP_012913843.1 or WP_012914425.1.
- D-Glucose 6-phosphate + UDPglucose -> H+ + Alpha,alpha'-Trehalose 6-phosphate + UDP in the cytosol. Alpha,alpha-trehalose-phosphate synthase (UDP-forming) (EC 2.4.1.15), no gene assigned.
- H2O + Alpha,alpha'-Trehalose 6-phosphate -> D-Glucose 6-phosphate + D-Glucose in the cytosol. Trehalose-6-phosphate hydrolase (EC 3.2.1.93), encoded by WP_012914554.1.
- D-Mannose 1-phosphate <-> D-Mannose 6-phosphate in the cytosol. Phosphomannomutase (EC 5.4.2.8), encoded by WP_012914425.1.
- H2O + Sucrose -> D-Fructose + D-Glucose in the cytosol. Sucrose hydrolyzing enzyme (EC 3.2.1.48), encoded by WP_012914554.1.
- ATP + D-Fructose -> ADP + D-Fructose 6-phosphate + H+ in the cytosol. Hexokinase (D-fructose:ATP) (EC 2.7.1.4), encoded by WP_004110445.1.
- UDPglucose <-> UDPgalactose in the cytosol. UDPglucose 4-epimerase (EC 5.1.3.2), encoded by WP_004108540.1.
- H2O + Uridine -> D-Ribose + Uracil in the cytosol. Uridine hydrolase (EC 3.2.2.3), encoded by WP_012913857.1 or WP_012914033.1.
- Maltose + Maltotriose -> D-Glucose + Maltotetraose in the cytosol. Amylomaltase (maltotriose) (EC 2.4.1.25), encoded by WP_012913823.1 or WP_012914531.1.
- Maltose + Maltotetraose -> D-Glucose + Maltopentaose in the cytosol. Amylomaltase (maltotetraose) (EC 2.4.1.25), encoded by WP_012913823.1 or WP_012914531.1.
- Maltose + Maltopentaose -> D-Glucose + Maltohexaose in the cytosol. Amylomaltase (maltopentaose) (EC 2.4.1.25), encoded by WP_012913823.1 or WP_012914531.1.
- Maltose + Maltohexaose -> D-Glucose + Maltoheptaose in the cytosol. Amylomaltase (maltohexaose) (EC 2.4.1.25), encoded by WP_012913823.1 or WP_012914531.1.
- H2O + Maltoheptaose -> D-Glucose + Maltohexaose in the cytosol. Maltodextrin glucosidase (maltoheptaose) (EC 3.2.1.20), encoded by WP_004108193.1 or WP_012914554.1 or WP_041160611.1.
- H2O + Maltohexaose -> D-Glucose + Maltopentaose in the cytosol. Maltodextrin glucosidase (maltohexaose) (EC 3.2.1.20), encoded by WP_004108193.1 or WP_012914554.1 or WP_041160611.1.
- H2O + Maltopentaose -> D-Glucose + Maltotetraose in the cytosol. Maltodextrin glucosidase (maltopentaose) (EC 3.2.1.74), encoded by WP_004108193.1 or WP_012914554.1 or WP_041160611.1.
- H2O + Maltotetraose -> D-Glucose + Maltotriose in the cytosol. Maltodextrin glucosidase (maltotetraose), encoded by WP_004108193.1 or WP_012914554.1 or WP_041160611.1.
- H2O + Maltotriose -> D-Glucose + Maltose in the cytosol. Maltodextrin glucosidase (maltotriose) (EC 3.2.1.20), encoded by WP_004108193.1 or WP_012914554.1 or WP_041160611.1.

Genes: WP_012913835.1, WP_012914179.1, WP_012913823.1, WP_012914531.1, WP_012913857.1, WP_012914033.1, WP_004109420.1, WP_004110445.1, WP_012914021.1, WP_004108193.1, WP_012914554.1, WP_041160611.1, WP_004108690.1, WP_012914245.1, WP_012913843.1, WP_012914425.1, WP_012914069.1, WP_004108540.1